One subsystem of EMBL GEMs Alistipes timonensis JC136 DSM 25383, a genome-scale metabolic model of Alistipes timonensis JC136 DSM 25383: 8 reactions and 9 genes.
The model file names no subsystems; reactions are grouped by the subsystem or pathway that their identifiers have in BiGG, VMH, KEGG or MetaCyc, so a group may be only a fragment of its pathway.

1. Calcium transport via ABC system, EC 3.6.3.8
   ATP [cytosol] + H2O [cytosol] + Calcium [extracellular space] => ADP [cytosol] + Calcium [cytosol] + H+ [cytosol] + Phosphate [cytosol]
   Genes: BLU78_RS09510 [WP_010266742_1]

2. Cytochrome oxidase bd (ubiquinol-8: 2 protons)
   2 H+ [cytosol] + 0.5 O2 [cytosol] + Ubiquinol-8 [cytosol] => H2O [cytosol] + Ubiquinone-8 [cytosol] + 2 H+ [extracellular space]
   Genes: BLU78_RS10095 [WP_010266417_1] and BLU78_RS10090 [WP_010266418_1]

3. Cytochrome oxidase bd (menaquinol-8: 2 protons) (periplasm)
   2 H+ [cytosol] + Menaquinol 8 [cytosol] + 0.5 O2 [cytosol] => H2O [cytosol] + Menaquinone 8 [cytosol] + 2 H+ [periplasm]
   Genes: BLU78_RS10095 [WP_010266417_1] and BLU78_RS10090 [WP_010266418_1]

4. Cytochrome oxidase bd (ubiquinol-8: 2 protons) (periplasm)
   2 H+ [cytosol] + 0.5 O2 [cytosol] + Ubiquinol-8 [cytosol] => H2O [cytosol] + Ubiquinone-8 [cytosol] + 2 H+ [periplasm]
   Genes: BLU78_RS10095 [WP_010266417_1] and BLU78_RS10090 [WP_010266418_1]

5. NADH dehydrogenase (ubiquinone-8 )
   H+ + NADH + Ubiquinone-8 => NAD+ + Ubiquinol-8  (cytosol)
   Genes: BLU78_RS11005 [WP_010264712_1]

6. NAD transhydrogenase, EC 1.6.1.3
   NAD+ + NADPH => NADH + NADP+  (cytosol)
   Genes: BLU78_RS00550 [WP_026020557_1]

7. Pyruvate oxidase
   H2O + Pyruvate + Ubiquinone-8 => Acetate + CO2 + Ubiquinol-8  (cytosol)
   Genes: BLU78_RS02410 [WP_010260010_1]

8. Thioredoxin reductase (NADPH), EC 1.8.1.9
   H+ + NADPH + Oxidized thioredoxin => NADP+ + Reduced thioredoxin  (cytosol)
   Genes: BLU78_RS08645 [WP_010260644_1] or trxB [WP_010265228_1] or (trxA [WP_010259704_1] and trxB [WP_010265228_1]) or (BLU78_RS08645 [WP_010260644_1] and trxB [WP_010265228_1])

Genes: BLU78_RS09510, BLU78_RS10095, BLU78_RS10090, BLU78_RS11005, BLU78_RS00550, BLU78_RS02410, BLU78_RS08645, trxB, trxA

Subsystem: Oxidative Phosphorylation